# Sulfur metabolism - Rhodococcus sp. 11-3
KEGG pathway rhou00920
Organism: Rhodococcus sp. 11-3 (Prokaryotes > Bacteria > Actinomycetota > Rhodococcus)
Projected from a reference pathway through KEGG orthologs, so not all of it need apply to this organism.
Only part of this genome's gene assignments is listed here.
Class: Metabolism > Energy metabolism

Assimilatory sulfate reduction, sulfate => H2S (module M00176, complete in this genome):
1) Sulfate <=> Adenylyl sulfate. ATP + Sulfate <=> Diphosphate + Adenylyl sulfate (R00529, EC 2.7.7.4). Catalysed by bifunctional enzyme CysN/CysC: cysC (KZJ41_11275).
2) Adenylyl sulfate => 3'-Phosphoadenylyl sulfate. ATP + Adenylyl sulfate <=> ADP + 3'-Phosphoadenylyl sulfate (R00509, EC 2.7.1.25). Catalysed by bifunctional enzyme CysN/CysC: cysC.
3) 3'-Phosphoadenylyl sulfate => Sulfite. Reaction R02021.
4) Sulfite <=> Hydrogen sulfide. Reaction R00858 or R00859.

Further reactions:
L-Serine => O-Acetyl-L-serine. L-Serine + Acetyl-CoA <=> O-Acetyl-L-serine + CoA (R00586, EC 2.3.1.30). Catalysed by serine O-acetyltransferase: KZJ41_08035.
O-Succinyl-L-homoserine + Hydrogen sulfide => Succinate + L-Homocysteine. O-Succinyl-L-homoserine + Hydrogen sulfide <=> L-Homocysteine + Succinate (R01288, EC 2.5.1.48, 2.5.1.-). Catalysed by cystathionine gamma-synthase: KZJ41_08255; O-succinylhomoserine sulfhydrylase: KZJ41_21405.
Methanethiol => Dimethyl sulfide. S-Adenosyl-L-methionine + Methanethiol <=> S-Adenosyl-L-homocysteine + Dimethyl sulfide (R11546, EC 2.1.1.334). Catalysed by methanethiol S-methyltransferase: KZJ41_07080.
Thiosulfate => Sulfite. Thiosulfate + Cyanide ion <=> Sulfite + Thiocyanate (R01931, EC 2.8.1.1). Catalysed by thiosulfate/3-mercaptopyruvate sulfurtransferase: KZJ41_11185.
Dimethyl sulfone => Methanesulfonic acid. Dimethyl sulfone + 2 Reduced FMN + 2 Oxygen <=> Methanesulfonic acid + Formaldehyde + 2 FMN + 2 H2O (R10203, EC 1.14.14.35). Catalysed by dimethylsulfone monooxygenase: sfnG (KZJ41_27285).

Other genes on the map:
cysT (KZJ41_27165): sulfate/thiosulfate transport system permease protein [K02046]
KZJ41_17225: extracellular solute-binding protein [K23163]
KZJ41_27160: sulfate ABC transporter substrate-binding protein [K23163]

Modules complete in this genome:
Cysteine biosynthesis, serine => cysteine (M00021)
Assimilatory sulfate reduction, sulfate => H2S (M00176)
